One subsystem of KBase model GCF_001020955.1, a genome-scale metabolic model of Thioalkalivibrio versutus: 17 reactions and 19 genes.
The model file names no subsystems; reactions are grouped by the subsystem or pathway that their identifiers have in BiGG, VMH, KEGG or MetaCyc, so a group may be only a fragment of its pathway.

- ATP + Pyruvate <=> ADP + Phosphoenolpyruvate + H+ in the cytosol. ATP:pyruvate 2-O-phosphotransferase (EC 2.7.1.40), encoded by TVD_RS03915 and TVD_RS12570. KEGG R00200.
- 2-Phospho-D-glycerate <=> H2O + Phosphoenolpyruvate in the cytosol. 2-phospho-D-glycerate hydro-lyase (phosphoenolpyruvate-forming) (EC 4.2.1.11), encoded by TVD_RS07150. KEGG R00658.
- NAD + Phosphate + Glyceraldehyde3-phosphate <=> NADH + H+ + 1,3-Bisphospho-D-glycerate in the cytosol. D-Glyceraldehyde-3-phosphate:NAD+ oxidoreductase(phosphorylating) (EC 1.2.1.12, 1.2.1.59), encoded by TVD_RS12580 and TVD_RS05450. KEGG R01061.
- ATP + 3-Phosphoglycerate <=> ADP + 1,3-Bisphospho-D-glycerate in the cytosol. ATP:3-phospho-D-glycerate 1-phosphotransferase (EC 2.7.2.3), encoded by TVD_RS12575. KEGG R01512.
- H2O + 1,3-Bisphospho-D-glycerate => Phosphate + H+ + 3-Phosphoglycerate in the cytosol. 3-Phospho-D-glyceroyl phosphate phosphohydrolase (EC 3.6.1.7), encoded by TVD_RS10105. KEGG R01515.
- 2-Phospho-D-glycerate <=> 3-Phosphoglycerate in the cytosol. 2-Phospho-D-glycerate 2,3-phosphomutase (EC 5.4.2.1, 5.4.2.11, 5.4.2.12), encoded by TVD_RS13725. KEGG R01518.
- Glyceraldehyde3-phosphate <=> Glycerone-phosphate in the cytosol. D-glyceraldehyde-3-phosphate aldose-ketose-isomerase (EC 5.3.1.1), encoded by TVD_RS03570. KEGG R01015.
- ADPglucose + glycogen(n-1) <=> ADP + Glycogen in the cytosol. glycogen synthase (ADPGlc) (EC 2.4.1.21), encoded by TVD_RS03005.
- ATP + CoA + Acetate <=> PPi + AMP + Acetyl-CoA + H+ in the cytosol. Acetate:CoA ligase (AMP-forming) (EC 6.2.1.1), encoded by TVD_RS03980. KEGG R00235.
- Acetyl-CoA + Dihydrolipoamide <=> CoA + S-Acetyldihydrolipoamide in the cytosol. acetyl-CoA:enzyme N6-(dihydrolipoyl)lysine S-acetyltransferase (EC 2.3.1.12), encoded by TVD_RS12045. KEGG R02569.
- Lipoamide + 2-Hydroxyethyl-ThPP <=> TPP + S-Acetyldihydrolipoamide in the cytosol. 2-(alpha-Hydroxyethyl)thiamine diphosphate:lipoamide (EC 1.2.4.1), encoded by TVD_RS12050. KEGG R03270.
- Pyruvate + TPP + H+ => CO2 + 2-Hydroxyethyl-ThPP in the cytosol. pyruvate:thiamin diphosphate acetaldehydetransferase (decarboxylating) (EC 1.2.4.1, 2.2.1.6, 4.1.1.1), encoded by (TVD_RS10505 and TVD_RS10510) or TVD_RS12050. KEGG R00014.
- Glucose-1-phosphate <=> D-glucose-6-phosphate in the cytosol. alpha-D-Glucose 1-phosphate 1,6-phosphomutase (EC 5.4.2.2, 5.4.2.5), encoded by TVD_RS04975. KEGG R08639.
- D-glucose-6-phosphate <=> beta-D-Glucose 6-phosphate in the cytosol. alpha-D-Glucose 6-phosphate ketol-isomerase (EC 5.1.3.15, 5.3.1.9), encoded by TVD_RS03010. KEGG R02739.
- beta-D-Glucose 6-phosphate <=> D-fructose-6-phosphate in the cytosol. beta-D-Glucose 6-phosphate ketol-isomerase (EC 5.3.1.9), encoded by TVD_RS03010. KEGG R03321.
- ATP + beta-D-Glucose <=> ADP + H+ + beta-D-Glucose 6-phosphate in the cytosol. ATP:beta-D-glucose 6-phosphotransferase (EC 2.7.1.1, 2.7.1.2), encoded by TVD_RS11095. KEGG R01600.
- D-Glucose <=> beta-D-Glucose in the cytosol. D-glucose 1-epimerase (EC 5.1.3.3), encoded by TVD_RS02755. KEGG R01602.

Genes: TVD_RS12050, TVD_RS03915, TVD_RS12570, TVD_RS12580, TVD_RS05450, TVD_RS03010, TVD_RS03570, TVD_RS03005, TVD_RS12045, TVD_RS11095, TVD_RS12575, TVD_RS13725, TVD_RS10105, TVD_RS10505, TVD_RS10510, TVD_RS07150, TVD_RS03980, TVD_RS04975, TVD_RS02755

Subsystem: Glycolysis / Gluconeogenesis